Genome-scale model of Yarrowia lipolytica W29 (Wheeldon-Lab/iyali26_gem): Fatty Acid Biosynthesis
Organism: Yarrowia lipolytica
16 reactions and 8 genes.

1. fatty acyl ACP hydrolase
   H2O + Octanoyl => H+_p+1 + octanoate + ACP  (cytoplasm)
   Genes: (YALI1_B19844g and YALI1_B25427g) or YALI1_E16359g

2. fatty acyl ACP hydrolase
   H2O + Myristoyl <=> H+_p+1 + myristate + ACP  (cytoplasm)
   Genes: YALI1_B19844g and YALI1_B25427g

3. fatty acyl ACP hydrolase
   H2O + cis tetradec 7 enoyl acyl carrier protein n <=> H+_p+1 + ACP + myristoleate  (cytoplasm)
   Genes: YALI1_B19844g and YALI1_B25427g

4. fatty acyl ACP hydrolase
   H2O + Palmitoyl <=> H+_p+1 + palmitate + ACP  (cytoplasm)
   Genes: YALI1_B19844g and YALI1_B25427g

5. fatty acyl ACP hydrolase
   H2O + cis hexadec 9 enoyl acyl carrier protein n <=> H+_p+1 + palmitoleate + ACP  (cytoplasm)
   Genes: (YALI1_B19844g and YALI1_B25427g) or YALI1_E16359g

6. fatty acyl ACP hydrolase
   H2O + Octadecanoyl <=> H+_p+1 + stearate + ACP  (cytoplasm)
   Genes: YALI1_B19844g and YALI1_B25427g

7. fatty acyl ACP hydrolase
   H2O + cis octadec 11 enoyl acyl carrier protein <=> H+_p+1 + oleate + ACP  (cytoplasm)
   Genes: YALI1_B19844g and YALI1_B25427g

8. fatty acyl ACP hydrolase
   H2O + Octadecynoyl <=> H+_p+1 + ACP + octadecadienoate  (cytoplasm)
   Genes: YALI1_B19844g and YALI1_B25427g

9. fatty acyl ACP synthase n C100ACP mitochondrial
   3 H+_p+1 + 2 NADPH + carboxyacetyl-ACP + octanoyl-ACP => H2O + CO2 + 2 NADP(+) + ACP1 + Decanoyl  (mitochondria)
   Genes: (YALI1_D18037g and YALI1_D32594g and YALI1_F38317g and YALI1_C27933g) or YALI1_E11370g

10. fatty acyl ACP synthase n C120ACP mitochondrial
   3 H+_p+1 + 2 NADPH + carboxyacetyl-ACP + Decanoyl => H2O + CO2 + 2 NADP(+) + ACP1 + Dodecanoyl  (mitochondria)
   Genes: (YALI1_D18037g and YALI1_D32594g and YALI1_F38317g and YALI1_C27933g) or YALI1_E11370g

11. fatty acyl ACP synthase n C140ACP mitochondrial
   3 H+_p+1 + 2 NADPH + carboxyacetyl-ACP + Dodecanoyl => H2O + CO2 + 2 NADP(+) + ACP1 + Myristoyl  (mitochondria)
   Genes: (YALI1_D18037g and YALI1_D32594g and YALI1_F38317g and YALI1_C27933g) or YALI1_E11370g

12. fatty acyl ACP synthase n C160ACP mitochondrial
   3 H+_p+1 + 2 NADPH + carboxyacetyl-ACP + Myristoyl => H2O + CO2 + 2 NADP(+) + ACP1 + Palmitoyl  (mitochondria)
   Genes: (YALI1_D18037g and YALI1_D32594g and YALI1_F38317g and YALI1_C27933g) or YALI1_E11370g

13. fatty acyl ACP synthase n C161ACP mitochondrial
   4 H+_p+1 + oxygen + 3 NADPH + carboxyacetyl-ACP + Myristoyl => 3 H2O + CO2 + 3 NADP(+) + ACP1 + cis hexadec 9 enoyl acyl carrier protein n  (mitochondria)
   Genes: YALI1_D18037g and YALI1_D32594g and YALI1_F38317g and YALI1_C27933g

14. fatty acyl ACP synthase n C141ACP mitochondrial
   4 H+_p+1 + oxygen + 3 NADPH + carboxyacetyl-ACP + Dodecanoyl => 3 H2O + CO2 + 3 NADP(+) + ACP1 + cis tetradec 7 enoyl acyl carrier protein n  (mitochondria)
   Genes: (YALI1_D18037g and YALI1_D32594g and YALI1_F38317g and YALI1_C27933g) or YALI1_E11370g

15. fatty acyl ACP hydrolase
   H2O + Decanoyl => H+_p+1 + decanoate + ACP  (cytoplasm)
   Genes: YALI1_B19844g and YALI1_B25427g

16. fatty acyl ACP hydrolase
   H2O + Dodecanoyl => H+_p+1 + laurate + ACP  (cytoplasm)
   Genes: YALI1_B19844g and YALI1_B25427g

Genes: YALI1_B19844g, YALI1_B25427g, YALI1_E16359g, YALI1_D18037g, YALI1_D32594g, YALI1_F38317g, YALI1_C27933g, YALI1_E11370g